One subsystem of 165185.0 (lanl/friendlyNets), a genome-scale metabolic model of uncultured Eubacterium sp.: 6 reactions and 14 genes.
The model file names no subsystems; reactions are grouped by the subsystem or pathway that their identifiers have in BiGG, VMH, KEGG or MetaCyc, so a group may be only a fragment of its pathway.

1. Pyruvate:carbon-dioxide ligase (ADP-forming), EC 6.4.1.1
   ATP + Pyruvate + H2CO3 => Oxaloacetate + ADP + Phosphate + H+  (cytosol)
   Genes: SCJ92362.1 or SCJ92476.1

2. acetyl-CoA:oxaloacetate C-acetyltransferase (thioester-hydrolysing), EC 2.3.3.1, 2.3.3.16, 2.3.3.3
   H2O + Acetyl-CoA + Oxaloacetate => CoA + H+ + Citrate  (cytosol)
   Genes: SCJ90808.1

3. citrate hydro-lyase (cis-aconitate-forming), EC 4.2.1.3, 4.2.1.4
   Citrate <=> H2O + cis-Aconitate  (cytosol)
   Genes: SCJ90827.1

4. isocitrate hydro-lyase (cis-aconitate-forming), EC 4.2.1.3
   Isocitrate <=> cis-Aconitate + H2O  (cytosol)
   Genes: SCJ90827.1

5. (S)-malate hydro-lyase (fumarate-forming), EC 4.2.1.2
   L-Malate <=> H2O + Fumarate  (cytosol)
   Genes: SCJ68037.1

6. 2-oxoglutarate:ferredoxin oxidoreductase (decarboxylating), EC 1.2.7.3
   CoA + 2-Oxoglutarate + 2 Oxidizedferredoxin => CO2 + H+ + Succinyl-CoA + 2 Reducedferredoxin  (cytosol)
   Genes: SCJ39143.1 or SCJ39321.1 or SCJ58415.1 or SCJ39367.1 or SCJ58444.1 or SCJ39102.1 or SCJ39282.1 or SCJ58346.1 or SCJ39184.1

Genes: SCJ92362.1, SCJ92476.1, SCJ68037.1, SCJ90827.1, SCJ90808.1, SCJ39143.1, SCJ39321.1, SCJ58415.1, SCJ39367.1, SCJ58444.1, SCJ39102.1, SCJ39282.1, SCJ58346.1, SCJ39184.1

Subsystem: Citrate cycle (TCA cycle)